Transport, extracellular in an organism or community that the file does not name
Subsystem of CHCC5614 (Chrats-Melkonian/mi_cheese), a genome-scale metabolic model of an organism or community that the file does not name. It holds 34 reactions and 27 genes.
The model file names no subsystems; reactions are grouped by the subsystem or pathway that their identifiers have in BiGG, VMH, KEGG or MetaCyc, so a group may be only a fragment of its pathway.

- 4-Aminobutanoate [extracellular space] + H+ [extracellular space] ⇌ 4-Aminobutanoate [cytosol] + H+ [cytosol]. 4 aminobutyrate reversible transport in via proton symport, encoded by CHCC5614_ID_19_89.
- Acetaldehyde [extracellular space] ⇌ Acetaldehyde [cytosol]. Acetaldehyde reversible transport, spontaneous (no gene).
- Phosphoenolpyruvate [cytosol] + N-Acetyl-D-mannosamine [extracellular space] → N-Acetyl-D-mannosamine 6-phosphate [cytosol] + Pyruvate [cytosol]. N-acetyl-D-mannosamine transport via PTS, encoded by CHCC5614_ID_4_5 and CHCC5614_ID_4_6 and CHCC5614_ID_4_7.
- L-Alanine [extracellular space] + H+ [extracellular space] ⇌ L-Alanine [cytosol] + H+ [cytosol]. L alanine reversible transport via proton symport, encoded by CHCC5614_ID_13_122.
- L-Arginine [extracellular space] + H+ [extracellular space] → L-Arginine [cytosol] + H+ [cytosol]. L arganine reversible transport via proton symport, encoded by CHCC5614_ID_34_7 or CHCC5614_ID_55_4.
- Butyrate (n-C4:0) [extracellular space] + H+ [extracellular space] ⇌ Butyrate (n-C4:0) [cytosol] + H+ [cytosol]. Butyrate transport via proton symport, reversible, no gene assigned.
- Choline [extracellular space] + H+ [extracellular space] ⇌ Choline [cytosol] + H+ [cytosol]. Choline transport via proton symport, no gene assigned.
- Succinate [cytosol] + Citrate [extracellular space] → Citrate [cytosol] + Succinate [extracellular space]. Citrate transport via succinate antiport, no gene assigned.
- CO2 [extracellular space] ⇌ CO2 [cytosol]. CO2 transporter via diffusion, spontaneous (no gene).
- H+ [extracellular space] + D-Lactate [extracellular space] ⇌ H+ [cytosol] + D-Lactate [cytosol]. D lactate transport via proton symport, no gene assigned.
- ATP [cytosol] + H2O [cytosol] + Deoxyribose [extracellular space] → ADP [cytosol] + H+ [cytosol] + Phosphate [cytosol] + Deoxyribose [cytosol]. Deoxyribose transport via ABC system, encoded by CHCC5614_ID_28_32 and CHCC5614_ID_28_33 and CHCC5614_ID_28_34 and CHCC5614_ID_28_35.
- Ethanolamine [extracellular space] ⇌ Ethanolamine [cytosol]. Ethanolamine transport via diffusion  extracellular, encoded by CHCC5614_ID_33_18.
- Phosphoenolpyruvate [cytosol] + D-Fructose [extracellular space] → D-Fructose 6-phosphate [cytosol] + Pyruvate [cytosol]. Fructose transport via PEP:Pyr PTS (f6p generating), encoded by CHCC5614_ID_4_5 and CHCC5614_ID_4_6 and CHCC5614_ID_4_7.
- D-Glyceraldehyde [extracellular space] ⇌ D-Glyceraldehyde [cytosol]. Glyceraldehyde facilitated diffusion, encoded by CHCC5614_ID_5_43.
- Glycolate [extracellular space] + H+ [extracellular space] ⇌ Glycolate [cytosol] + H+ [cytosol]. Glycolate transport via proton symport, reversible, no gene assigned.
- Glycerol [cytosol] ⇌ Glycerol [extracellular space]. Glycerol transport via channel, encoded by CHCC5614_ID_26_70 or CHCC5614_ID_5_43.
- Glycine [extracellular space] + H+ [extracellular space] ⇌ Glycine [cytosol] + H+ [cytosol]. Glycine reversible transport via proton symport, encoded by CHCC5614_ID_13_122.
- Guanine [extracellular space] + H+ [extracellular space] → Guanine [cytosol] + H+ [cytosol]. Guanine reversible transport via proton symport, encoded by CHCC5614_ID_3_20.
- H2O [extracellular space] ⇌ H2O [cytosol]. H2O transport via diffusion, spontaneous (no gene).
- Hydrogen sulfide [extracellular space] ⇌ Hydrogen sulfide [cytosol]. H2St, spontaneous (no gene).
- H+ [extracellular space] + Hypoxanthine [extracellular space] → H+ [cytosol] + Hypoxanthine [cytosol]. Hypoxanthine reversible transport via proton symport, encoded by CHCC5614_ID_3_20.
- H+ [extracellular space] + Potassium [extracellular space] → H+ [cytosol] + Potassium [cytosol]. Potassium reversible transport  via proton symport, encoded by CHCC5614_ID_1_25 or CHCC5614_ID_97_4 or CHCC5614_ID_97_5.
- H+ [extracellular space] + L-Lysine [extracellular space] → H+ [cytosol] + L-Lysine [cytosol]. L lysine reversible transport via proton symport, encoded by CHCC5614_ID_13_111 or CHCC5614_ID_25_16.
- H+ [extracellular space] + Melibiose [extracellular space] → H+ [cytosol] + Melibiose [cytosol]. Melibiose transport in via symport, encoded by CHCC5614_ID_29_59.
- Sodium [cytosol] + H+ [extracellular space] → H+ [cytosol] + Sodium [extracellular space]. Sodium proton antiporter  HNA is 11, encoded by CHCC5614_ID_13_98.
- 2 Sodium [cytosol] + 3 H+ [extracellular space] → 3 H+ [cytosol] + 2 Sodium [extracellular space]. Sodium proton antiporter (H:NA is 1.5), encoded by CHCC5614_ID_13_98.
- Ammonium [extracellular space] ⇌ Ammonium [cytosol]. Ammonia reversible transport, encoded by CHCC5614_ID_41_11 (can also be spontaneous).
- NMN [extracellular space] → NMN [cytosol]. NMN permease, encoded by CHCC5614_ID_27_3.
- O2 [extracellular space] ⇌ O2 [cytosol]. O2 transport  diffusion, spontaneous (no gene).
- H+ [extracellular space] + L-Proline [extracellular space] ⇌ H+ [cytosol] + L-Proline [cytosol]. L proline reversible transport via proton symport, encoded by CHCC5614_ID_27_35.
- Spermidine [cytosol] + H+ [extracellular space] → H+ [cytosol] + Spermidine [extracellular space]. Spermidine transport out via proton antiport, encoded by CHCC5614_ID_35_26.
- H+ [extracellular space] + Thiamin [extracellular space] → H+ [cytosol] + Thiamin [cytosol]. Thiamine transport in via proton symport, no gene assigned.
- Urea [extracellular space] ⇌ Urea [cytosol]. Urea transport via facilitate diffusion, encoded by CHCC5614_ID_5_43.
- Xanthine [extracellular space] ⇌ Xanthine [cytosol]. Xanthine reversible transport, encoded by CHCC5614_ID_23_83.

Genes: CHCC5614_ID_19_89, CHCC5614_ID_4_5, CHCC5614_ID_4_6, CHCC5614_ID_4_7, CHCC5614_ID_13_122, CHCC5614_ID_34_7, CHCC5614_ID_55_4, CHCC5614_ID_28_32, CHCC5614_ID_28_33, CHCC5614_ID_28_34, CHCC5614_ID_28_35, CHCC5614_ID_33_18, CHCC5614_ID_5_43, CHCC5614_ID_26_70, CHCC5614_ID_3_20, CHCC5614_ID_1_25, CHCC5614_ID_97_4, CHCC5614_ID_97_5, CHCC5614_ID_13_111, CHCC5614_ID_25_16, CHCC5614_ID_29_59, CHCC5614_ID_13_98, CHCC5614_ID_41_11, CHCC5614_ID_27_3, CHCC5614_ID_27_35, CHCC5614_ID_35_26, CHCC5614_ID_23_83